One subsystem of Model Exported from COBRA Toolbox (segrelab/Prochlorococcus_Model), a genome-scale metabolic model of Prochlorococcus marinus subsp. pastoris str. CCMP1986: 3 reactions and 3 genes.

1. glutamate racemase
   L-Glutamate => D-Glutamate  (cytoplasm)
   Genes: COBRAProtein243
   KEGG R00260

2. UDP-N-acetylmuramoyl-L-alanine:D-glutamate ligase(ADP-forming)
   ATP + D-Glutamate + UDP-N-acetylmuramoyl-L-alanine => ADP + Orthophosphate + UDP-N-acetylmuramoyl-L-alanyl-D-glutamate  (cytoplasm)
   Genes: COBRAProtein462
   KEGG R02783

3. UDP-N-acetylmuramate:L-alanine ligase
   ATP + L-Alanine + UDP-N-acetylmuramate => ADP + Orthophosphate + UDP-N-acetylmuramoyl-L-alanine  (cytoplasm)
   Genes: COBRAProtein6
   KEGG R03193

Genes: COBRAProtein243, COBRAProtein462, COBRAProtein6

Subsystem: D-Glutamine and D-glutamate metabolism